One subsystem of C_beijerinckii_13821 (DriesClose/Validation-PaRMMoSaHN), a genome-scale metabolic model of an organism or community that the file does not name: 29 reactions and 10 genes.

reaction | equation | compartment | EC | gene rule | PMID
NAD+ phosphohydrolase | H2O + NAD -> 2 H+ + AMP + Nicotinamide ribonucleotide | cytosol | 3.6.1.9, 3.6.1.19 | EGBHEG_15210 or EGBHEG_22700 or EGBHEG_25280 or EGBHEG_26105 | -
ATP:nicotinamide-nucleotide adenylyltransferase | ATP + Nicotinamide ribonucleotide <-> PPi + NAD | cytosol | 2.7.7.18 | EGBHEG_25400 | -
Nicotinamide ribonucleotide phosphohydrolase | H2O + Nicotinamide ribonucleotide -> Phosphate + N-Ribosylnicotinamide | cytosol | 3.1.3.5 | EGBHEG_18525 | -
NADP+ glycohydrolase | H2O + NADP -> Nicotinamide + ADPribose 2'-phosphate | cytosol | 3.2.2.14, 3.2.2.6 | - | -
Nicotinamide amidohydrolase | H2O + Nicotinamide -> NH3 + Niacin | cytosol | 3.5.1.19 | EGBHEG_01880 | -
Nicotinate D-ribonucleotide:diphosphate phosphoribosyltransferase | PRPP + Niacin -> PPi + Nicotinate ribonucleotide | cytosol | 6.3.4.21, 2.4.2.11 | EGBHEG_20395 | -
ATP:nicotinamide-nucleotide adenylyltransferase | ATP + Nicotinate ribonucleotide <-> PPi + Deamido-NAD | cytosol | 2.7.7.18 | EGBHEG_25400 | -
deamido-NAD+:ammonia ligase (AMP-forming) | NH3 + ATP + Deamido-NAD -> PPi + 2 H+ + NAD + AMP | cytosol | 6.3.5.1 | EGBHEG_18740 | -
Deamido-NAD+:L-glutamine amido-ligase (AMP-forming) | H2O + ATP + L-Glutamine + Deamido-NAD -> PPi + 2 H+ + NAD + L-Glutamate + AMP | cytosol | 6.3.5.1 | EGBHEG_18740 | -
Deamino-NAD+ nucleotidohydrolase | H2O + Deamido-NAD -> 2 H+ + AMP + Nicotinate ribonucleotide | cytosol | 3.6.1.9, 3.6.1.19 | EGBHEG_15210 or EGBHEG_22700 or EGBHEG_25280 or EGBHEG_26105 | -
Nicotinate D-ribonucleotide phosphohydrolase | H2O + Nicotinate ribonucleotide -> Phosphate + Nicotinate D-ribonucleoside | cytosol | 3.1.3.5 | EGBHEG_18525 | -
ATP:beta-D-ribosylnicotinate 5-phosphotransferase | ATP + Nicotinate D-ribonucleoside -> H+ + ADP + Nicotinate ribonucleotide | cytosol | 2.7.1.173 | - | -
nicotinic acid mononucleotide pyrophosphorylase | H2O + ATP + PRPP + Niacin -> PPi + Phosphate + H+ + ADP + Nicotinate ribonucleotide | cytosol | 6.3.4.21, 2.4.2.11 | EGBHEG_20395 | -
Adenosine 5'-monophosphate phosphohydrolase | H2O + AMP -> Phosphate + Adenosine | cytosol | 3.1.3.5 | EGBHEG_18525 | -
Cytidine-5'-monophosphate phosphohydrolase | H2O + CMP -> Phosphate + Cytidine | cytosol | 3.1.3.5 | EGBHEG_18525 | -
Uridine 5'-monophosphate phosphohydrolase | H2O + UMP -> Phosphate + Uridine | cytosol | 3.1.3.5 | EGBHEG_18525 | -
Uridine ribohydrolase | H2O + Uridine <-> Uracil + D-Ribose | cytosol | 3.2.2.3 | EGBHEG_17270 | -
Uridine ribohydrolase | H2O + Uridine <-> Uracil + beta-D-Ribofuranose | cytosol | 3.2.2.3 | EGBHEG_17270 | -
Inosine 5'-monophosphate phosphohydrolase | H2O + IMP -> Phosphate + Inosine | cytosol | 3.1.3.5 | EGBHEG_18525 | -
Guanosine 5'-monophosphate phosphohydrolase | H2O + GMP -> Phosphate + Guanosine | cytosol | 3.1.3.5 | EGBHEG_18525 | -
Thymidylate 5'-phosphohydrolase | H2O + dTMP -> Phosphate + Thymidine | cytosol | 3.1.3.5 | EGBHEG_18525 | -
2'-Deoxycytidine 5'-monophosphate phosphohydrolase | H2O + dCMP -> Phosphate + Deoxycytidine | cytosol | 3.1.3.5 | EGBHEG_18525 | -
2'-Deoxyguanosine 5'-monophosphate phosphohydrolase | H2O + dGMP -> Phosphate + Deoxyguanosine | cytosol | 3.1.3.5 | EGBHEG_18525 | -
2'-Deoxyadenosine 5'-monophosphate phosphohydrolase | H2O + dAMP -> Phosphate + Deoxyadenosine | cytosol | 3.1.3.5 | EGBHEG_18525 | -
2'-Deoxyuridine 5'-monophosphate phosphohydrolase | H2O + dUMP -> Phosphate + Deoxyuridine | cytosol | 3.1.3.5 | EGBHEG_18525 | -
Xanthosine 5'-phosphate phosphohydrolase | H2O + XMP -> Phosphate + Xanthosine | cytosol | 3.1.3.5 | EGBHEG_18525 | -
5'-ribonucleotide phosphohydrolase | H2O + 5'-Ribonucleotide -> Phosphate + H+ + Ribonucleoside | cytosol | 3.1.3.5 | EGBHEG_18525 | -
5'-nucleotidase (dIMP) | H2O + dIMP -> Phosphate + Deoxyinosine | cytosol | 3.1.3.5 | EGBHEG_18525 | -
NAD+ glycohydrolase | H2O + NAD -> H+ + Nicotinamide + ADPribose | cytosol | 3.2.2.14, 3.2.2.6 | - | -

Subsystem: pyridine nucleotide cycling (plants)